Lactobacillus parabuchneri strain FAM23167 (Tjmoutinho/Lactobacillus): Butanoate metabolism
Organism: Lentilactobacillus parabuchneri
3 reactions and 2 genes.
The model file names no subsystems; reactions are grouped by the subsystem or pathway that their identifiers have in BiGG, VMH, KEGG or MetaCyc, so a group may be only a fragment of its pathway.

1. (R,R)-Butane-2,3-diol:NAD+ oxidoreductase (rxn02112_c), EC 1.1.1.4
   NAD + BDOH <-> NADH + H+ + ACTN  (cytosol)
   Genes: 152331_._27_._peg_._470

2. (R)-Acetoin racemase (rxn02115_c), EC 5.1.2.4
   ACTN <-> (S)-Acetoin  (cytosol)
   Genes: 152331_._27_._peg_._2383

3. Acetoin:NAD+ oxidoreductase (rxn01685_c), EC 1.1.1.-, 1.1.1.304, 1.1.1.5
   NAD + ACTN <-> NADH + H+ + DTYL  (cytosol)
   Genes: 152331_._27_._peg_._470

Genes: 152331_._27_._peg_._470, 152331_._27_._peg_._2383